m9-EX_glc__D_e:10.0-EX_o2_e:0.0Context_Model (extrevaro/e-merlin): Glycine and Serine Metabolism
Organism: Escherichia coli str. K-12 substr. MG1655
10 reactions and 12 genes.
The model file names no subsystems; reactions are grouped by the subsystem or pathway that their identifiers have in BiGG, VMH, KEGG or MetaCyc, so a group may be only a fragment of its pathway.

1. D-serine dehydrogenase
   NADP+ + D-Serine <-> 2-Aminomalonate semialdehyde + H+ + NADPH  (cytosol)
   Genes: ydfG

2. L-serine dehydrogenase, EC 1.1.1.276
   NADP+ + L-Serine <-> 2-Aminomalonate semialdehyde + H+ + NADPH  (cytosol)
   Genes: ydfG

3. Phosphoglycerate dehydrogenase, EC 1.1.1.95
   3-Phospho-D-glycerate + NAD+ -> 3-Phosphohydroxypyruvate + H+ + NADH  (cytosol)
   Genes: serA

4. Phosphoserine transaminase, EC 2.6.1.52
   3-Phosphohydroxypyruvate + L-Glutamate -> 2-Oxoglutarate + O-Phospho-L-serine  (cytosol)
   Genes: serC

5. Phosphoserine phosphatase (L-serine), EC 3.1.3.3
   H2O + O-Phospho-L-serine -> Phosphate + L-Serine  (cytosol)
   Genes: serB

6. Glycine hydroxymethyltransferase, reversible, EC 2.1.2.1
   5,6,7,8-Tetrahydrofolate + L-Serine <-> Glycine + H2O + 5,10-Methylenetetrahydrofolate  (cytosol)
   Genes: glyA

7. Glycine C-acetyltransferase, EC 2.3.1.29, 2.3.1.37
   Acetyl-CoA + Glycine <-> L-2-Amino-3-oxobutanoate + CoA  (cytosol)
   Genes: kbl

8. L-serine deaminase, EC 4.3.1.15, 4.3.1.17, 4.3.1.19
   L-Serine -> Ammonium + Pyruvate  (cytosol)
   Genes: sdaA or sdaB or tnaA or tdcG

9. Phospho-L-serine phosphatase (periplasmic), EC 3.1.3.3
   H2O + O-Phospho-L-serine -> Phosphate + L-Serine  (periplasm)
   Genes: aphA

10. L-threonine dehydrogenase, EC 1.1.1.103
   NAD+ + L-Threonine -> L-2-Amino-3-oxobutanoate + H+ + NADH  (cytosol)
   Genes: tdh

Genes: ydfG, glyA, kbl, serA, serC, serB, aphA, sdaA, sdaB, tnaA, tdcG, tdh